Porphyrin and chlorophyll metabolism in Lacticaseibacillus paracasei subsp. paracasei
Subsystem of KBase model GCF_000829035.1, a genome-scale metabolic model of Lacticaseibacillus paracasei subsp. paracasei. It holds 19 reactions and 4 genes.
The model file names no subsystems; reactions are grouped by the subsystem or pathway that their identifiers have in BiGG, VMH, KEGG or MetaCyc, so a group may be only a fragment of its pathway.

- ATP + L-Glutamate + tRNA-Glu => PPi + AMP + H+ + L-Glutamyl-tRNA-Glu in the cytosol. L-Glutamate:tRNA(Glu) ligase (AMP-forming) (EC 6.1.1.17, 6.1.1.24), encoded by LBPC_RS11565. KEGG R05578.
- O2 + 4 H+ + 4 Fe2+ <=> 2 H2O + 4 fe3 in the cytosol. Fe(II):oxygen oxidoreductase (EC 1.16.3.1), encoded by LBPC_RS00300. KEGG R00078.
- 2 5-Aminolevulinate => 2 H2O + H+ + Porphobilinogen in the cytosol. 5-aminolevulinate hydro-lyase (adding 5-aminolevulinate and cyclizing; porphobilinogen-forming) (EC 4.2.1.24), no gene assigned. KEGG R00036.
- H2O + 4 Porphobilinogen => 4 NH3 + Hydroxymethylbilane in the cytosol. porphobilinogen:(4-[2-carboxyethyl]-3-[carboxymethyl]pyrrol-2-yl)methyltransferase (hydrolysing) (EC 2.5.1.61, 4.3.1.8), no gene assigned. KEGG R00084.
- Hydroxymethylbilane => H2O + UroporphyrinogenIII in the cytosol. Hydroxymethylbilane hydro-lyase(cyclizing) (EC 4.2.1.75), no gene assigned. KEGG R03165.
- 2 S-Adenosyl-L-methionine + UroporphyrinogenIII => 2 S-Adenosyl-homocysteine + H+ + Precorrin 2 in the cytosol. S-Adenosyl-L-methionine:uroporphyrin-III C-methyltransferase (EC 2.1.1.107), no gene assigned. KEGG R03194.
- NAD + Precorrin 2 => NADH + 2 H+ + Sirohydrochlorin in the cytosol. S-Adenosyl-L-methionine:uroporphyrin-III C-methyltransferase (EC 1.3.1.76), no gene assigned. KEGG R03947.
- Sirohydrochlorin + Fe2+ => 2 H+ + Siroheme in the cytosol. S-Adenosyl-L-methionine:uroporphyrin-III C-methyltransferase (EC 4.99.1.4), no gene assigned. KEGG R02864.
- 4 H+ + UroporphyrinogenIII => 4 CO2 + CoproporphyrinogenIII in the cytosol. Uroporphyrinogen-III carboxy-lyase (EC 4.1.1.37), no gene assigned. KEGG R03197.
- 2 S-Adenosyl-L-methionine + CoproporphyrinogenIII <=> 2 CO2 + 2 L-Methionine + ProtoporphyrinogenIX + 2 5'-Deoxyadenosine in the cytosol. coproporphyrinogen-III:S-adenosyl-L-methionine oxidoreductase(decarboxylating) (EC 1.3.98.3, 1.3.99.22), encoded by LBPC_RS07730. KEGG R06895.
- 3 O2 + 2 ProtoporphyrinogenIX => 6 H2O + 2 Protoporphyrin in the cytosol. Protoporphyrinogen-IX:oxygen oxidoreductase (EC 1.3.3.4), no gene assigned. KEGG R03222.
- Protoporphyrin + Fe2+ <=> Heme + 2 H+ in the cytosol. protoheme ferro-lyase (protoporphyrin-forming) (EC 4.99.1.1), encoded by LBPC_RS09990. KEGG R00310.
- O2 + 2 H+ + CoproporphyrinogenIII => 2 H2O + 2 CO2 + ProtoporphyrinogenIX in the cytosol. Coproporphyrinogen:oxygen oxidoreductase(decarboxylating) (EC 1.3.3.3), no gene assigned. KEGG R03220.
- ATP + H+ + Cobinamide => Triphosphate + Adenosyl cobinamide in the cytosol. ATP:cobinamide Cobeta-adenosyltransferase (EC 2.5.1.17), no gene assigned. KEGG R07268.
- ATP + Adenosyl cobinamide => ADP + H+ + Adenosyl cobinamide phosphate in the cytosol. Adenosyl cobinamide kinase (EC 2.7.1.156), no gene assigned. KEGG R05221.
- GTP + Adenosyl cobinamide phosphate => PPi + H+ + Adenosylcobinamide-GDP in the cytosol. Adenosyl cobinamide phosphate guanyltransferase (EC 2.7.7.62), no gene assigned. KEGG R05222.
- alpha-Ribazole + Adenosylcobinamide-GDP => H+ + GMP + Calomide in the cytosol. Adenosylcobalamin 5'-phosphate synthase (EC 2.7.8.26), no gene assigned. KEGG R05223.
- Nicotinate ribonucleotide + Dimethylbenzimidazole => H+ + Niacin + alpha-Ribazole 5'-phosphate in the cytosol. Nicotinate-nucleotide:dimethylbenzimidazole phospho-D-ribosyltransferase (EC 2.4.2.21), no gene assigned. KEGG R04148.
- H2O + alpha-Ribazole 5'-phosphate => Phosphate + alpha-Ribazole in the cytosol. alpha-ribazole 5-phosphate phosphatase (EC 3.1.3.73), no gene assigned. KEGG R04594.